# Nitrogen cycle - Mycobacterium senriense
KEGG pathway mser01310
Organism: Mycobacterium senriense (Prokaryotes > Bacteria > Actinomycetota > Mycobacterium)
The steps and any description are KEGG's general ones. This genome's genes are matched to them by orthology.
Only part of this genome's gene assignments is listed here.
Class: Pathway map

This map is essentially the same as map00910 Nitrogen metabolism, but an emphasis here is how chemical compounds are transformed as a biogeochemical cycle and how different microorganisms are involved in specific transformation processes represented by KEGG module M numbers. They include: nitrogen fixation of converting atmospheric nitrogen to ammonia by diazotrophs, such as Rhizobium and Klebsiella, nitrification or oxidation of ammonia to nitrite and nitrate by denitrifying bacteria, such as Nitrosospira, denitrification or reduction of nitrate ultimately to molecular nitrogen by denitrifying bacteria, such as Pseudomonas, dissimilatory nitrate reduction from nitrate to ammonia by many bacteria including Enterobacteria, and annamox or anaerobic ammonium oxidation for conversion of nitrite and ammonium ion directly to molecular nitrogen by certain Planctomycetota. In the nitrogen cycle, eukaryotes are involved only in the energy-consuming assimilatory nitrate reduction. More details of organism groups responsible for each transformation step can be viewed from Taxonomy mapping.

## Dissimilatory nitrate reduction, nitrate => ammonia (module M00530, complete in this genome)
Step 1: Nitrate => Nitrite. Nitrite + Acceptor + H2O <=> Nitrate + Reduced acceptor (R00798, EC 1.7.99.-). Catalysed by nitrate reductase / nitrite oxidoreductase, alpha subunit: narG (MTY59_31310); nitrate reductase / nitrite oxidoreductase, beta subunit: narH (MTY59_31320); nitrate reductase gamma subunit: narI (MTY59_31340). Alternatively: Nitrate + Hydroquinone <=> Nitrite + Quinone + H2O (R09497, EC 1.7.5.1). Catalysed by nitrate reductase / nitrite oxidoreductase, alpha subunit: narG; nitrate reductase / nitrite oxidoreductase, beta subunit: narH; nitrate reductase gamma subunit: narI.
Step 2: Nitrite => Ammonia. Ammonia + 3 NAD+ + 2 H2O <=> Nitrite + 3 NADH + 3 H+ (R00787, EC 1.7.1.15, 1.7.1.4). Catalysed by nitrite reductase (NADH) large subunit: nirB (MTY59_11500); nitrite reductase (NADH) small subunit: nirD (MTY59_11490); nitrite reductase [NAD(P)H] small subunit: nasE (MTY59_12000).

## Modules complete in this genome
- Assimilatory nitrate reduction, nitrate => ammonia (M00531)
- Dissimilatory nitrate reduction, nitrate => ammonia (M00530)
